Cardiolipin Biosynthesis CL(15:0/15:0/20:0/22:0) (SMP0204452)

Organism: Homo sapiens
Category: Metabolite Pathway / Metabolic

Summary
Cardiolipin (CL) is an important component of the inner mitochondrial membrane where it constitutes about 20% of the total lipid composition. It is essential for the optimal function of numerous enzymes that are involved in mitochondrial energy metabolism (Wikipedia). Cardiolipin biosynthesis occurs mainly in the mitochondria, but there also exists an alternative synthesis route for CDP-diacylglycerol that takes place in the endoplasmic reticulum. This second route may supplement this pathway. All membrane-localized enzymes are coloured dark green in the image. First, dihydroxyacetone phosphate (or glycerone phosphate) from glycolysis is used by the cytosolic enzyme glycerol-3-phosphate dehydrogenase [NAD(+)] to synthesize sn-glycerol 3-phosphate. Second, the mitochondrial outer membrane enzyme glycerol-3-phosphate acyltransferase esterifies an acyl-group to the sn-1 position of sn-glycerol 3-phosphate to form 1-acyl-sn-glycerol 3-phosphate (lysophosphatidic acid or LPA). Third, the enzyme 1-acyl-sn-glycerol-3-phosphate acyltransferase converts LPA into phosphatidic acid (PA or 1,2-diacyl-sn-glycerol 3-phosphate) by esterifying an acyl-group to the sn-2 position of the glycerol backbone. PA is then transferred to the inner mitochondrial membrane to continue cardiolipin synthesis. Fourth, magnesium-dependent phosphatidate cytidylyltransferase catalyzes the conversion of PA into CDP-diacylglycerol. Fifth, CDP-diacylglycerol--glycerol-3-phosphate 3-phosphatidyltransferase synthesizes phosphatidylglycerophosphate (PGP). Sixth, phosphatidylglycerophosphatase and protein-tyrosine phosphatase dephosphorylates PGP to form phosphatidylglycerol (PG). Last, cardiolipin synthase catalyzes the synthesis of cardiolipin by transferring a phosphatidyl group from a second CDP-diacylglycerol to PG. It requires a divalent metal cation cofactor.

Reactions among these elements
1. Dihydroxyacetone phosphate + NADH => Glycerol 3-phosphate + NAD; enzyme: Glycerol-3-phosphate dehydrogenase [NAD(+)], cytoplasmic (GPD1)
2. CDP-DG(15:0/15:0) + Glycerol 3-phosphate => PGP(15:0/15:0) + Cytidine monophosphate; enzyme: CDP-diacylglycerol--glycerol-3-phosphate 3-phosphatidyltransferase, mitochondrial
3. Pentadecanoyl-CoA + Glycerol 3-phosphate => Coenzyme A + LysoPA(15:0/0:0); enzyme: Glycerol-3-phosphate acyltransferase (GPAM), glycerol-3-phosphate acyltransferase
4. LysoPA(15:0/0:0) + Pentadecanoyl-CoA => Coenzyme A + PA(15:0/15:0); enzyme: 1-Acyl-sn-glycerol-3-phosphate acyltransferase epsilon

Proteins
Glycerol-3-phosphate dehydrogenase [NAD(+)], cytoplasmic (GPD1, P21695); 1-Acyl-sn-glycerol-3-phosphate acyltransferase epsilon (AGPAT5, Q9NUQ2); Phosphatidate cytidylyltransferase 2 (CDS2, O95674); CDP-diacylglycerol--glycerol-3-phosphate 3-phosphatidyltransferase, mitochondrial (PGS1, Q32NB8); Phosphatidylglycerophosphatase and protein-tyrosine phosphatase 1 (PTPMT1, Q8WUK0); Cardiolipin synthase (CRLS1, Q9UJA2); Glycerol-3-phosphate acyltransferase

Genes in the diagram
GPAM

Metabolites
CDP-DG(15:0/15:0); CDP-DG(20:0/22:0); CL(15:0/15:0/20:0/22:0); Coenzyme A; Cytidine monophosphate; Cytidine triphosphate; Dihydroxyacetone phosphate; Glycerol 3-phosphate; Hydrogen Ion; LysoPA(15:0/0:0); NAD; NADH; PA(15:0/15:0); Pentadecanoyl-CoA; PG(16:0/16:0); PGP(15:0/15:0); Phosphate; Pyrophosphate; Water

References
PMID 16678169, PMID 21173190, PMID 22409430, PMID 16460752, PMID 24549054, PMID 7772607, PMID 14702039, PMID 17974005